A KEGG organism pathway
Organism: Nocardia cyriacigeorgica (Prokaryotes > Bacteria > Actinomycetota > Nocardia) (part 9 of 9)
Genes are placed on KEGG's reference pathway by orthology. The organism may not use every step.

Further reactions
Nitroalkane <=> Nitrite. Ethylnitronate + Oxygen + Reduced FMN <=> Acetaldehyde + Nitrite + FMN + H2O (R00025, EC 1.13.12.16). Catalysed by nitronate monooxygenase: NOCYR_0748, NOCYR_2256, NOCYR_4569.
Peptide <=> L-Proline. Peptide + H2O <=> L-Proline + Peptide (R00135, EC 3.4.11.5). Catalysed by proline iminopeptidase: NOCYR_1708, pip (NOCYR_1723).
(R)-Malate <=> Pyruvate. (R)-Malate + NAD+ <=> Pyruvate + CO2 + NADH + H+ (R00215, EC 1.1.1.83). Catalysed by tartrate dehydrogenase/decarboxylase / D-malate dehydrogenase: NOCYR_3761.
L-Asparagine <=> L-Aspartate. ATP + L-Aspartate + L-Glutamine + H2O <=> AMP + Diphosphate + L-Asparagine + L-Glutamate (R00578, EC 6.3.5.4). Catalysed by asparagine synthase (glutamine-hydrolysing): asnB (NOCYR_1821).
ITP <=> IMP. ITP + H2O <=> IMP + Diphosphate (R00720, EC 3.6.1.66). Catalysed by XTP/dITP diphosphohydrolase: rdgB; XTP/dITP diphosphohydrolase: rdgB, mazG.
ITP <=> IDP. ATP + IDP <=> ADP + ITP (R00722, EC 2.7.4.6). Catalysed by nucleoside-diphosphate kinase: ndk.
Ethanol <=> Acetaldehyde. Ethanol + NADP+ <=> Acetaldehyde + NADPH + H+ (R00746, EC 1.1.1.2). Catalysed by alcohol dehydrogenase (NADP+): adhC (NOCYR_5045).
Ethanol <=> Acetaldehyde. Ethanol + NAD+ <=> Acetaldehyde + NADH + H+ (R00754, EC 1.1.1.1). Catalysed by S-(hydroxymethyl)glutathione dehydrogenase / alcohol dehydrogenase: adhB, NOCYR_3015; alcohol dehydrogenase, propanol-preferring: NOCYR_2743, NOCYR_2925.
Dolichyl phosphate D-mannose <=> GDP-mannose + Dolichyl phosphate. GDP-mannose + Dolichyl phosphate <=> GDP + Dolichyl phosphate D-mannose (R01009, EC 2.4.1.83). Catalysed by dolichol-phosphate mannosyltransferase: NOCYR_0622.
D-Ribose <=> D-Ribose 5-phosphate. ATP + D-Ribose <=> ADP + D-Ribose 5-phosphate (R01051, EC 2.7.1.15). Catalysed by ribokinase: NOCYR_1439, NOCYR_2791.
Butanal <=> Butanoyl-CoA. Butanal + CoA + NAD+ <=> Butanoyl-CoA + NADH + H+ (R01172, EC 1.2.1.10). Catalysed by acetaldehyde dehydrogenase: mhpF.
O-Acetyl-L-homoserine <=> L-Homocysteine. O-Acetyl-L-homoserine + Hydrogen sulfide <=> L-Homocysteine + Acetate (R01287, EC 2.5.1.49). Catalysed by O-acetylhomoserine (thiol)-lyase: metC.
Cob(I)alamin <=> Cobamide coenzyme. ATP + Cob(I)alamin <=> Triphosphate + Cobamide coenzyme (R01492, EC 2.5.1.17). Catalysed by cob(I)alamin adenosyltransferase: NOCYR_1139; cob(I)alamin adenosyltransferase: NOCYR_3804.
Deoxycytidine <=> dCMP. dCMP + H2O <=> Deoxycytidine + Orthophosphate (R01664, EC 3.1.3.5). Catalysed by 5'-nucleotidase: NOCYR_1754; 5'-nucleotidase: nagD.
Pyridoxal <=> Pyridoxine. Pyridoxine + NADP+ <=> Pyridoxal + NADPH + H+ (R01708, EC 1.1.1.65). Catalysed by pyridoxine 4-dehydrogenase: NOCYR_4718.
Pyridoxal <=> Pyridoxamine. Pyridoxamine + H2O + Oxygen <=> Pyridoxal + Ammonia + Hydrogen peroxide (R01710, EC 1.4.3.5). Catalysed by pyridoxamine 5'-phosphate oxidase: pdxH.
Pyridoxal <=> Pyridoxine. Pyridoxine + Oxygen <=> Pyridoxal + Hydrogen peroxide (R01711, EC 1.4.3.5). Catalysed by pyridoxamine 5'-phosphate oxidase: pdxH.
O-Acetyl-L-homoserine <=> L-Homoserine. Acetyl-CoA + L-Homoserine <=> CoA + O-Acetyl-L-homoserine (R01776, EC 2.3.1.31). Catalysed by homoserine O-acetyltransferase/O-succinyltransferase: metX.
O-Acetyl-L-homoserine <=> L-Homocysteine. O-Acetyl-L-homoserine + Thiosulfate + Thioredoxin + H+ <=> L-Homocysteine + Sulfite + Thioredoxin disulfide + Acetate (R02026). Catalysed by cystathionine gamma-synthase: metB; O-acetylhomoserine (thiol)-lyase: metC.
Imidazole-4-acetaldehyde <=> Imidazole-4-acetate. Imidazole-4-acetaldehyde + NAD+ + H2O <=> Imidazole-4-acetate + NADH + H+ (R04065, EC 1.2.1.3). Catalysed by aldehyde dehydrogenase (NAD+): NOCYR_4389, NOCYR_5340.
N-Methylhistamine <=> Methylimidazole acetaldehyde. N-Methylhistamine + H2O + Oxygen <=> Methylimidazole acetaldehyde + Ammonia + Hydrogen peroxide (R04674, EC 1.4.3.4). Catalysed by monoamine oxidase: NOCYR_3073, aofH.
Nicotinamide-beta-riboside <=> Nicotinamide. Nicotinamide-beta-riboside + Orthophosphate <=> Nicotinamide + alpha-D-Ribose 1-phosphate (R02294, EC 2.4.2.1). Catalysed by purine-nucleoside phosphorylase: NOCYR_1026.
Nicotinamide-beta-riboside <=> Nicotinamide D-ribonucleotide. Nicotinamide D-ribonucleotide + H2O <=> Nicotinamide-beta-riboside + Orthophosphate (R02323, EC 3.1.3.5). Catalysed by 5'-nucleotidase: NOCYR_1754; 5'-nucleotidase: nagD.
Nicotinamide D-ribonucleotide <=> NAD+. NAD+ + H2O <=> AMP + Nicotinamide D-ribonucleotide (R00103, EC 3.6.1.22, 3.6.1.9). Catalysed by NAD+ diphosphatase: nudC; nucleoside triphosphate diphosphatase: mazG.
Nicotinamide D-ribonucleotide <=> NAD+. ATP + Nicotinamide D-ribonucleotide <=> Diphosphate + NAD+ (R00137, EC 2.7.7.18). Catalysed by nicotinate-nucleotide adenylyltransferase: nadD.
Nicotinamide D-ribonucleotide <=> Nicotinate D-ribonucleotide. Nicotinamide D-ribonucleotide + H2O <=> Nicotinate D-ribonucleotide + Ammonia (R02322, EC 3.5.1.42). Catalysed by nicotinamide-nucleotide amidase: cinA (NOCYR_2989), cinA (NOCYR_3735).
Deoxyuridine <=> dUMP. dUMP + H2O <=> Deoxyuridine + Orthophosphate (R02102, EC 3.1.3.5). Catalysed by 5'-nucleotidase: NOCYR_1754; 5'-nucleotidase: nagD.
Deoxyuridine <=> Uracil. Deoxyuridine + Orthophosphate <=> Uracil + 2-Deoxy-D-ribose 1-phosphate (R02484, EC 2.4.2.4, 2.4.2.1). Catalysed by thymidine phosphorylase: deoA; purine-nucleoside phosphorylase: NOCYR_1026.
(R)-S-Lactoylglutathione <=> Methylglyoxal. (R)-S-Lactoylglutathione <=> Glutathione + Methylglyoxal (R02530, EC 4.4.1.5). Catalysed by lactoylglutathione lyase: NOCYR_3723.
beta-D-Fructose 6-phosphate <=> alpha-D-Glucose 6-phosphate. alpha-D-Glucose 6-phosphate <=> beta-D-Fructose 6-phosphate (R02740, EC 5.3.1.9). Catalysed by glucose-6-phosphate isomerase: pgi.
2-Deoxy-D-ribose 5-phosphate <=> D-Glyceraldehyde 3-phosphate. 2-Deoxy-D-ribose 5-phosphate <=> D-Glyceraldehyde 3-phosphate + Acetaldehyde (R01066, EC 4.1.2.4). Catalysed by deoxyribose-phosphate aldolase: deoC (NOCYR_5010).
2-Deoxy-D-ribose 5-phosphate <=> Deoxyribose. 2-Deoxy-D-ribose 5-phosphate + ADP <=> Deoxyribose + ATP (R02750, EC 2.7.1.15). Catalysed by ribokinase: NOCYR_1439, NOCYR_2791.
3-Oxoacyl-[acyl-carrier protein] <=> (3R)-3-Hydroxyacyl-[acyl-carrier protein]. (3R)-3-Hydroxyacyl-[acyl-carrier protein] + NADP+ <=> 3-Oxoacyl-[acyl-carrier protein] + NADPH + H+ (R02767, EC 1.1.1.100). Catalysed by 3-oxoacyl-[acyl-carrier protein] reductase: NOCYR_0515, fabG, NOCYR_1975, NOCYR_2042, NOCYR_2311, NOCYR_3003, NOCYR_3830.
(3R)-3-Hydroxyacyl-[acyl-carrier protein] <=> trans-2,3-Dehydroacyl-[acyl-carrier protein]. (3R)-3-Hydroxyacyl-[acyl-carrier protein] <=> trans-2,3-Dehydroacyl-[acyl-carrier protein] + H2O (R10208, EC 4.2.1.59). Catalysed by 3-hydroxyacyl-[acyl-carrier-protein] dehydratase: NOCYR_4119, NOCYR_4121.
UDP-N-acetylmuramoyl-L-alanine <=> UDP-N-acetylmuramoyl-L-alanyl-D-glutamate. ATP + UDP-N-acetylmuramoyl-L-alanine + D-Glutamate <=> ADP + Orthophosphate + UDP-N-acetylmuramoyl-L-alanyl-D-glutamate (R02783, EC 6.3.2.9). Catalysed by UDP-N-acetylmuramoylalanine--D-glutamate ligase: murD (NOCYR_1872).
UDP-N-acetylmuramoyl-L-alanyl-gamma-D-glutamyl-L-lysine <=> UDPMurNAc(oyl-L-Ala-D-gamma-Glu-L-Lys-D-Ala-D-Ala). ATP + UDP-N-acetylmuramoyl-L-alanyl-gamma-D-glutamyl-L-lysine + D-Alanyl-D-alanine <=> ADP + Orthophosphate + UDPMurNAc(oyl-L-Ala-D-gamma-Glu-L-Lys-D-Ala-D-Ala) (R04573, EC 6.3.2.10). Catalysed by UDP-N-acetylmuramoyl-tripeptide--D-alanyl-D-alanine ligase: murF.
UDPMurNAc(oyl-L-Ala-D-gamma-Glu-L-Lys-D-Ala-D-Ala) <=> MurAc(oyl-L-Ala-D-gamma-Glu-L-Lys-D-Ala-D-Ala)-diphospho-undecaprenol. UDPMurNAc(oyl-L-Ala-D-gamma-Glu-L-Lys-D-Ala-D-Ala) + di-trans,poly-cis-Undecaprenyl phosphate <=> UMP + MurAc(oyl-L-Ala-D-gamma-Glu-L-Lys-D-Ala-D-Ala)-diphospho-undecaprenol (R05629, EC 2.7.8.13). Catalysed by phospho-N-acetylmuramoyl-pentapeptide-transferase: mraY.
MurAc(oyl-L-Ala-D-gamma-Glu-L-Lys-D-Ala-D-Ala)-diphospho-undecaprenol <=> Undecaprenyl-diphospho-N-acetylmuramoyl-(N-acetylglucosamine)-L-alanyl-gamma-D-glutamyl-L-lysyl-D-alanyl-D-alanine. MurAc(oyl-L-Ala-D-gamma-Glu-L-Lys-D-Ala-D-Ala)-diphospho-undecaprenol + UDP-N-acetyl-alpha-D-glucosamine <=> Undecaprenyl-diphospho-N-acetylmuramoyl-(N-acetylglucosamine)-L-alanyl-gamma-D-glutamyl-L-lysyl-D-alanyl-D-alanine + UDP (R05662, EC 2.4.1.227). Catalysed by UDP-N-acetylglucosamine--N-acetylmuramyl-(pentapeptide) pyrophosphoryl-undecaprenol N-acetylglucosamine transferase: murG.
Undecaprenyl-diphospho-N-acetylmuramoyl-(N-acetylglucosamine)-L-alanyl-gamma-D-glutamyl-L-lysyl-D-alanyl-D-alanine <=> Undecaprenyl-diphospho-N-acetylmuramoyl-(N-acetylglucosamine)-L-alanyl-D-isoglutaminyl-L-lysyl-D-alanyl-D-alanine. ATP + Undecaprenyl-diphospho-N-acetylmuramoyl-(N-acetylglucosamine)-L-alanyl-gamma-D-glutamyl-L-lysyl-D-alanyl-D-alanine + Ammonia <=> ADP + Orthophosphate + Undecaprenyl-diphospho-N-acetylmuramoyl-(N-acetylglucosamine)-L-alanyl-D-isoglutaminyl-L-lysyl-D-alanyl-D-alanine (R05030, EC 6.3.5.13). Catalysed by lipid II isoglutaminyl synthase (glutamine-hydrolysing): NOCYR_0282; lipid II isoglutaminyl synthase (glutamine-hydrolysing): NOCYR_0281.
XTP <=> Xanthosine 5'-phosphate. XTP + H2O <=> Xanthosine 5'-phosphate + Diphosphate (R02720, EC 3.6.1.66). Catalysed by XTP/dITP diphosphohydrolase: rdgB.
5-Hydroxyindoleacetaldehyde <=> Serotonin. Serotonin + H2O + Oxygen <=> 5-Hydroxyindoleacetaldehyde + Ammonia + Hydrogen peroxide (R02908, EC 1.4.3.4). Catalysed by monoamine oxidase: NOCYR_3073, aofH.
Pantetheine <=> Pantetheine 4'-phosphate. ATP + Pantetheine <=> ADP + Pantetheine 4'-phosphate (R02971, EC 2.7.1.33). Catalysed by type I pantothenate kinase: coaA; type III pantothenate kinase: coaX.
UDP-N-acetylmuramoyl-L-alanine <=> UDP-N-acetylmuramate. ATP + UDP-N-acetylmuramate + L-Alanine <=> ADP + Orthophosphate + UDP-N-acetylmuramoyl-L-alanine (R03193, EC 6.3.2.8). Catalysed by UDP-N-acetylmuramate--alanine ligase: murC (NOCYR_1875).
O-Acetyl-L-homoserine <=> L-Cystathionine. O-Acetyl-L-homoserine + L-Cysteine <=> L-Cystathionine + Acetate (R03217, EC 2.5.1.48). Catalysed by cystathionine gamma-synthase: metB.
4-Trimethylammoniobutanal <=> 4-Trimethylammoniobutanoate. 4-Trimethylammoniobutanal + NAD+ + H2O <=> 4-Trimethylammoniobutanoate + NADH + H+ (R03283, EC 1.2.1.3). Catalysed by aldehyde dehydrogenase (NAD+): NOCYR_4389, NOCYR_5340.
2-Carboxy-2,5-dihydro-5-oxofuran-2-acetate <=> 2-Oxo-2,3-dihydrofuran-5-acetate. 2-Carboxy-2,5-dihydro-5-oxofuran-2-acetate <=> 2-Oxo-2,3-dihydrofuran-5-acetate + CO2 (R03470, EC 4.1.1.44). Catalysed by 4-carboxymuconolactone decarboxylase: NOCYR_4392.
Carbamate <=> Carbamoyl phosphate. ATP + Carbamate <=> ADP + Carbamoyl phosphate (R01395, EC 6.3.5.5). Catalysed by carbamoyl-phosphate synthase large subunit: carB; carbamoyl-phosphate synthase small subunit: carA.
D-Allose 6-phosphate <=> D-Allulose 6-phosphate (R09030, EC 5.3.1.6). Catalysed by ribose 5-phosphate isomerase B: rpiB.
L-Selenocysteine <=> L-Alanine + Hydrogen selenide. L-Selenocysteine + Reduced acceptor <=> Hydrogen selenide + L-Alanine + Acceptor (R03599, EC 4.4.1.16). Catalysed by cysteine desulfurase / selenocysteine lyase: conserved protein of unknown function (NOCYR_2674), sufS (NOCYR_3424).
Aminoacetone <=> Methylglyoxal. Aminoacetone + H2O + Oxygen <=> Methylglyoxal + Ammonia + Hydrogen peroxide (R02529, EC 1.4.3.4). Catalysed by monoamine oxidase: NOCYR_3073, aofH.
Phylloquinone <=> Phylloquinol. Phylloquinone + NADH + H+ <=> Phylloquinol + NAD+ (R03816, EC 1.6.5.2). Catalysed by NAD(P)H dehydrogenase (quinone): NOCYR_1166; NAD(P)H dehydrogenase (quinone): NOCYR_2247.
Glutaminyl-tRNA <=> L-Glutamyl-tRNA(Gln). Glutaminyl-tRNA + L-Glutamate + Orthophosphate + ADP <=> L-Glutamyl-tRNA(Gln) + L-Glutamine + ATP + H2O (R03905, EC 6.3.5.7). Catalysed by aspartyl-tRNA(Asn)/glutamyl-tRNA(Gln) amidotransferase subunit A: NOCYR_3765, gatA (NOCYR_3988); aspartyl-tRNA(Asn)/glutamyl-tRNA(Gln) amidotransferase subunit B: gatB (NOCYR_3972); aspartyl-tRNA(Asn)/glutamyl-tRNA(Gln) amidotransferase subunit C: gatC (NOCYR_3989).
3-Hydroxyisovaleryl-CoA <=> 3-Methylcrotonyl-CoA. 3-Hydroxyisovaleryl-CoA <=> 3-Methylcrotonyl-CoA + H2O (R04137, EC 4.2.1.17). Catalysed by enoyl-CoA hydratase: NOCYR_1111, NOCYR_4053; 3-hydroxyacyl-CoA dehydrogenase / enoyl-CoA hydratase / 3-hydroxybutyryl-CoA epimerase: NOCYR_0266.
(2S,3S)-3-Hydroxy-2-methylbutanoyl-CoA <=> 2-Methylacetoacetyl-CoA. (2S,3S)-3-Hydroxy-2-methylbutanoyl-CoA + NAD+ <=> 2-Methylacetoacetyl-CoA + NADH + H+ (R04203, EC 1.1.1.35). Catalysed by 3-hydroxyacyl-CoA dehydrogenase / enoyl-CoA hydratase / 3-hydroxybutyryl-CoA epimerase: NOCYR_0266.
(2S,3S)-3-Hydroxy-2-methylbutanoyl-CoA <=> 2-Methylbut-2-enoyl-CoA. (2S,3S)-3-Hydroxy-2-methylbutanoyl-CoA <=> 2-Methylbut-2-enoyl-CoA + H2O (R04204, EC 4.2.1.17). Catalysed by enoyl-CoA hydratase: NOCYR_1111, NOCYR_4053; 3-hydroxyacyl-CoA dehydrogenase / enoyl-CoA hydratase / 3-hydroxybutyryl-CoA epimerase: NOCYR_0266.
2-Methylbut-2-enoyl-CoA <=> (S)-2-Methylbutanoyl-CoA. (S)-2-Methylbutanoyl-CoA + Acceptor <=> 2-Methylbut-2-enoyl-CoA + Reduced acceptor (R03172, EC 1.3.8.5, 1.3.8.7). Catalysed by acyl-CoA dehydrogenase: conserved protein of unknown function, fadE, NOCYR_2308, fadE26, NOCYR_2598, NOCYR_3005, NOCYR_3786, NOCYR_4208; short-chain 2-methylacyl-CoA dehydrogenase: NOCYR_4822.
4-Hydroxyphenylethanol <=> 4-Hydroxyphenylacetaldehyde. 4-Hydroxyphenylethanol + NAD+ <=> 4-Hydroxyphenylacetaldehyde + NADH + H+ (R04304, EC 1.1.1.90). Catalysed by aryl-alcohol dehydrogenase: adhB.
Phenylpropanoate <=> cis-3-(Carboxy-ethyl)-3,5-cyclo-hexadiene-1,2-diol. Phenylpropanoate + Oxygen + NADH + H+ <=> cis-3-(Carboxy-ethyl)-3,5-cyclo-hexadiene-1,2-diol + NAD+ (R06782, EC 1.14.12.19). Catalysed by 3-phenylpropionate/trans-cinnamate dioxygenase ferredoxin reductase component: NOCYR_1335, camA, NOCYR_2728.
5-Hydroxyindoleacetaldehyde <=> 5-Hydroxyindoleacetate. 5-Hydroxyindoleacetaldehyde + NAD+ + H2O <=> 5-Hydroxyindoleacetate + H+ + NADH (R04903, EC 1.2.1.3). Catalysed by aldehyde dehydrogenase (NAD+): NOCYR_4389, NOCYR_5340.
5-Hydroxykynurenamine <=> 4,6-Dihydroxyquinoline. 5-Hydroxykynurenamine + H2O + Oxygen <=> 4,6-Dihydroxyquinoline + Ammonia + Hydrogen peroxide + H2O (R04908, EC 1.4.3.4). Catalysed by monoamine oxidase: NOCYR_3073, aofH.
L-Selenocysteine <=> L-Selenocystathionine. O-Phosphorylhomoserine + L-Selenocysteine <=> L-Selenocystathionine + Orthophosphate (R04944, EC 2.5.1.48). Catalysed by cystathionine gamma-synthase: metB.
Selenohomocysteine <=> L-Selenomethionine. Selenohomocysteine + 5-Methyltetrahydropteroyltri-L-glutamate <=> L-Selenomethionine + Tetrahydropteroyltri-L-glutamate (R09365, EC 2.1.1.13, 2.1.1.14). Catalysed by 5-methyltetrahydrofolate--homocysteine methyltransferase: metH; 5-methyltetrahydropteroyltriglutamate--homocysteine methyltransferase: metE.
L-Selenomethionine <=> Selenomethionyl-tRNA(Met). ATP + L-Selenomethionine + tRNA(Met) <=> AMP + Diphosphate + Selenomethionyl-tRNA(Met) (R04773, EC 6.1.1.10). Catalysed by methionyl-tRNA synthetase: metG (NOCYR_4692).
L-Selenocysteine <=> L-Selenocystathionine. O-Succinyl-L-homoserine + L-Selenocysteine <=> L-Selenocystathionine + Succinate (R04946, EC 2.5.1.48). Catalysed by cystathionine gamma-synthase: metB.
trans-3-Chloroacrylic acid <=> trans-3-Chloroallyl aldehyde. trans-3-Chloroallyl aldehyde + H2O <=> trans-3-Chloroacrylic acid + 2 H+ (R05237, EC 1.2.1.3). Catalysed by aldehyde dehydrogenase (NAD+): NOCYR_4389, NOCYR_5340.
trans-3-Chloroallyl aldehyde <=> trans-3-Chloro-2-propene-1-ol. trans-3-Chloro-2-propene-1-ol + NAD+ <=> trans-3-Chloroallyl aldehyde + NADH + H+ (R05233, EC 1.1.1.1). Catalysed by S-(hydroxymethyl)glutathione dehydrogenase / alcohol dehydrogenase: adhB, NOCYR_3015; alcohol dehydrogenase, propanol-preferring: NOCYR_2743, NOCYR_2925.
trans-3-Chloro-2-propene-1-ol <=> trans-1,3-Dichloropropene. trans-1,3-Dichloropropene + H2O <=> trans-3-Chloro-2-propene-1-ol + Hydrochloric acid (R05367, EC 3.8.1.5). Catalysed by haloalkane dehalogenase: dhaA (NOCYR_4142).
cis-3-Chloroacrylic acid <=> cis-3-Chloroallyl aldehyde. cis-3-Chloroallyl aldehyde + H2O <=> cis-3-Chloroacrylic acid + 2 H+ (R05238, EC 1.2.1.3). Catalysed by aldehyde dehydrogenase (NAD+): NOCYR_4389, NOCYR_5340.
cis-3-Chloroallyl aldehyde <=> cis-3-Chloro-2-propene-1-ol. cis-3-Chloro-2-propene-1-ol + NAD+ <=> cis-3-Chloroallyl aldehyde + NADH + H+ (R05234, EC 1.1.1.1). Catalysed by S-(hydroxymethyl)glutathione dehydrogenase / alcohol dehydrogenase: adhB, NOCYR_3015; alcohol dehydrogenase, propanol-preferring: NOCYR_2743, NOCYR_2925.
cis-3-Chloro-2-propene-1-ol <=> cis-1,3-Dichloropropene. cis-1,3-Dichloropropene + H2O <=> cis-3-Chloro-2-propene-1-ol + Hydrochloric acid (R05368, EC 3.8.1.5). Catalysed by haloalkane dehalogenase: dhaA.
Chloroacetic acid <=> Chloroacetaldehyde. Chloroacetaldehyde + NAD+ + H2O <=> Chloroacetic acid + NADH + H+ (R05286, EC 1.2.1.3). Catalysed by aldehyde dehydrogenase (NAD+): NOCYR_4389, NOCYR_5340.
2-Chloroethanol <=> 1,2-Dichloroethane. 1,2-Dichloroethane + H2O <=> 2-Chloroethanol + Hydrochloric acid (R05284, EC 3.8.1.5). Catalysed by haloalkane dehalogenase: dhaA.
Chloroacetic acid <=> Glycolate. Chloroacetic acid + H2O <=> Glycolate + Hydrochloric acid (R05287, EC 3.8.1.3). Catalysed by haloacetate dehalogenase: NOCYR_4160.
cis-2-Chloro-4-carboxymethylenebut-2-en-1,4-olide <=> 2-Chloromaleylacetate. cis-2-Chloro-4-carboxymethylenebut-2-en-1,4-olide + H2O <=> 2-Chloromaleylacetate (R05511, EC 3.1.1.45). Catalysed by carboxymethylenebutenolidase: NOCYR_0185.
Cobalt-precorrin 3 <=> Cobalt-precorrin 4. Cobalt-precorrin 3 + S-Adenosyl-L-methionine <=> Cobalt-precorrin 4 + S-Adenosyl-L-homocysteine (R05809, EC 2.1.1.131). Catalysed by precorrin-2 C20-methyltransferase / precorrin-3B C17-methyltransferase: cobIJ.
(R,R)-Tartaric acid <=> 2-Hydroxy-3-oxosuccinate. (R,R)-Tartaric acid + NAD+ <=> 2-Hydroxy-3-oxosuccinate + NADH + H+ (R06180, EC 1.1.1.93). Catalysed by tartrate dehydrogenase/decarboxylase / D-malate dehydrogenase: NOCYR_3761.
4-Fluoromuconolactone <=> 2-Maleylacetate. 4-Fluoromuconolactone + H2O <=> 2-Maleylacetate + Hydrofluoric acid (R08121, EC 3.1.1.45). Catalysed by carboxymethylenebutenolidase: NOCYR_0185.
Linamarin <=> Acetone cyanohydrin. Linamarin + H2O <=> Acetone cyanohydrin + beta-D-Glucose (R10040, EC 3.2.1.21). Catalysed by beta-glucosidase: bglB; beta-glucosidase: bglA.
(S)-2-Aminobutanoate <=> 2-Oxobutanoate. (S)-2-Aminobutanoate + 2-Oxoglutarate <=> 2-Oxobutanoate + L-Glutamate (R10991, EC 2.6.1.42). Catalysed by branched-chain amino acid aminotransferase: NOCYR_1811.
(S)-2-Aminobutanoate <=> gamma-L-Glutamyl-L-2-aminobutyrate. ATP + L-Glutamate + (S)-2-Aminobutanoate <=> ADP + Orthophosphate + gamma-L-Glutamyl-L-2-aminobutyrate (R10993, EC 6.3.2.2). Catalysed by glutamate---cysteine ligase: NOCYR_4673.
Triacylated phosphatidyl-myo-inositol tetramannoside <=> Triacylated phosphatidyl-myo-inositol pentamannoside. beta-D-Mannosylphosphodecaprenol + Triacylated phosphatidyl-myo-inositol tetramannoside <=> Decaprenol phosphate + Triacylated phosphatidyl-myo-inositol pentamannoside (R11997, EC 2.4.1.-). Catalysed by alpha-1,2-mannosyltransferase: NOCYR_4508.
Bilirubin <=> Biliverdin. Bilirubin + Oxidised coenzyme F420-(gamma-Glu)n <=> Biliverdin + Reduced coenzyme F420-(gamma-Glu)n (R12481, EC 1.3.98.-). Catalysed by F420H(2)-dependent biliverdin reductase: NOCYR_3324.
Daidzin <=> Daidzein. Daidzin + H2O <=> Daidzein + beta-D-Glucose (R13051, EC 3.2.1.21). Catalysed by beta-glucosidase: bglB; beta-glucosidase: bglA.
Acyl-[acyl-carrier protein] + Malonyl-[acyl-carrier protein] <=> 3-Oxoacyl-[acyl-carrier protein] + CO2 + Acyl-carrier protein (R02768, EC 2.3.1.179). Catalysed by 3-oxoacyl-[acyl-carrier-protein] synthase II: NOCYR_2116, fabF, NOCYR_4122, NOCYR_4123.
1,3,4,6-Tetrachloro-1,4-cyclohexadiene + H2O <=> 2,4,5-Trichloro-2,5-cyclohexadiene-1-ol + Hydrochloric acid (R05369, EC 3.8.1.5). Catalysed by haloalkane dehalogenase: dhaA.
2,4,5-Trichloro-2,5-cyclohexadiene-1-ol + H2O <=> 2,5-Dichloro-2,5-cyclohexadiene-1,4-diol + Hydrochloric acid (R05370, EC 3.8.1.5). Catalysed by haloalkane dehalogenase: dhaA.

Other genes on the map
NOCYR_0532: conserved protein of unknown function [K01822; EC 5.3.3.1]
ksdI (NOCYR_1399): Steroid Delta-isomerase (Delta(5)-3-ketosteroid isomerase) [K01822; EC 5.3.3.1]
NOCYR_2411: 3-ketosteroid 5-isomerase [K01822; EC 5.3.3.1]
atpB (NOCYR_1130): F0F1 ATP synthase subunit A [K02108]
NOCYR_1132: ATP synthase B chain (Subunit I) [K02109]
atpE (NOCYR_1131): F0 sector of membrane-bound ATP synthase, subunit c [K02110]
atpA (NOCYR_1134): ATP synthase subunit alpha (ATPase subunit alpha) (ATP synthase F1 sector subunit alpha) [K02111; EC 7.1.2.2, 7.2.2.1]
atpD (NOCYR_1136): ATP synthase subunit beta (ATPase subunit beta) (ATP synthase F1 sector subunit beta) [K02112; EC 7.1.2.2, 7.2.2.1]
atpH (NOCYR_1133): F0F1 ATP synthase subunit delta [K02113]
atpC (NOCYR_1137): ATP synthase epsilon chain (ATP synthase F1 sector epsilon subunit) [K02114]
atpG (NOCYR_1135): ATP synthase gamma chain (ATP synthase F1 sector gamma subunit) [K02115]
ctaD2 (NOCYR_3102): putative cytochrome c oxidase subunit 1-beta (Cytochrome c oxidase polypeptide I-beta) (Cytochrome aa3 subunit 1-beta) [K02274; EC 7.1.1.9]
ctaD1 (NOCYR_4058): cytochrome c oxidase subunit 1-alpha (Cytochrome c oxidase polypeptide I-alpha) (Cytochrome aa3 subunit 1-alpha) [K02274; EC 7.1.1.9]
ctaC (NOCYR_1822): cytochrome c oxidase subunit 2 (Cytochrome c oxidase polypeptide II) (Cytochrome aa3 subunit 2) [K02275; EC 7.1.1.9]
ctaE (NOCYR_1842): putative cytochrome c oxidase subunit 3 (Cytochrome c oxidase polypeptide III) (Cytochrome aa3 subunit 3) [K02276; EC 7.1.1.9]
nagB (NOCYR_3158): Glucosamine-6-phosphate deaminase (Glucosamine-6-phosphate isomerase) (GNPDA) (GlcN6P deaminase) [K02564; EC 3.5.99.6]
NOCYR_1868: putative peptidoglycan synthetase ftsI precursor (Peptidoglycan glycosyltransferase 3) (Penicillin-binding protein 3) (PBP-3) [K03587; EC 3.4.16.4]
NOCYR_2066: FAD-dependent pyridine nucleotide-disulphide oxidoreductase [K03885; EC 1.6.5.9]
NOCYR_2345: putative membrane NADH dehydrogenase [K03885; EC 1.6.5.9]
NOCYR_2352: putative membrane NADH dehydrogenase II [K03885; EC 1.6.5.9]
NOCYR_2716: putative oxidoreductase [K03885; EC 1.6.5.9]
NOCYR_2718: putative oxidoreductase [K03885; EC 1.6.5.9]
NOCYR_4038: putative NADH dehydrogenase [K03885; EC 1.6.5.9]
NOCYR_5103: putative oxidoreductase [K03885; EC 1.6.5.9]
qcrC (NOCYR_1843): Ubiquinol-cytochrome c reductase cytochrome c subunit [K03889; EC 7.1.1.8]
qcrA (NOCYR_1844): Fe-S protein of cytochrome c reductase complex [K03890; EC 7.1.1.8]
qcrB (NOCYR_0237): cytochrome b component [K03891; EC 7.1.1.8]
qcrB (NOCYR_1845): Cytochrome b of cytochrome c reductase complex [K03891; EC 7.1.1.8]
NOCYR_0026: putative PENICILLIN-BINDING PROTEIN PBPA [K05364]
NOCYR_1000: putative PENICILLIN-BINDING PROTEIN DACB1 (D-ALANYL-D-ALANINE CARBOXYPEPTIDASE) (DD-PEPTIDASE) (DD-CARBOXYPEPTIDASE) (PBP) (DD-TRANSPEPTIDASE) (SERINE-TYPE D-ALA-D-ALA CARBOXYPEPTIDASE) (D-AMINO ACID HYDROLASE) [K07258; EC 3.4.16.4]
NOCYR_4135: putative D-alanyl-D-alanine carboxypeptidase [K07258; EC 3.4.16.4]
NOCYR_0394: putative D-alanyl-D-alanine carboxypeptidase [K07259; EC 3.4.16.4, 3.4.21.-]
NOCYR_3381: putative D-alanyl-D-alanine carboxypeptidase family protein [K07260; EC 3.4.17.14]
NOCYR_0153: conserved membrane protein of unknown function [K13686; EC 2.4.2.46]
NOCYR_0136: conserved membrane protein of unknown function [K13687; EC 2.4.2.-]
NOCYR_1295: linoleoyl-CoA desaturase [K22769; EC 1.14.19.-]
NOCYR_4327: putative fatty acid desaturase [K22769; EC 1.14.19.-]
NOCYR_4328: putative fatty acid desaturase [K22769; EC 1.14.19.-]
NOCYR_1294: Flavodoxin reductase [K22770]
NOCYR_4326: putative oxidoreductase [K22770]
NOCYR_2450: Putative dehydrogenase [K22969; EC 1.1.1.47]
ctaF (NOCYR_1823): cytochrome c oxidase polypeptide 4 (Cytochrome c oxidase polypeptide IV) (Cytochrome aa3 subunit 4) [K27109; EC 7.1.1.9]

Name of this pathway: Metabolic pathways - Nocardia cyriacigeorgica
KEGG pathway ncy01100

Modules complete in this genome
Valine/isoleucine biosynthesis, pyruvate => valine / 2-oxobutanoate => isoleucine (M00019)
Serine biosynthesis, glycerate-3P => serine (M00020)
Tetrahydrofolate biosynthesis, GTP => THF (M00126)
C10-C20 isoprenoid biosynthesis, bacteria (M00364)
C10-C20 isoprenoid biosynthesis, archaea (M00365)
Histidine biosynthesis, PRPP => histidine (M00026)
Ornithine biosynthesis, glutamate => ornithine (M00028)
Methionine degradation (M00035)
De novo purine biosynthesis, PRPP + glutamine => IMP (M00048)
Adenine ribonucleotide biosynthesis, IMP => ADP,ATP (M00049)
Guanine ribonucleotide biosynthesis, IMP => GDP,GTP (M00050)
Pyrimidine ribonucleotide biosynthesis, UMP => UDP/UTP,CDP/CTP (M00052)
Ectoine biosynthesis, aspartate => ectoine (M00033)
Deoxyribonucleotide biosynthesis, ADP/GDP/CDP/UDP => dATP/dGTP/dCTP/dUTP (M00053)
beta-Oxidation, acyl-CoA synthesis (M00086)
Histidine degradation, histidine => N-formiminoglutamate => glutamate (M00045)
Succinate dehydrogenase, prokaryotes (M00149)
Citrate cycle, first carbon oxidation, oxaloacetate => 2-oxoglutarate (M00010)
Citrate cycle, second carbon oxidation, 2-oxoglutarate => oxaloacetate (M00011)
Glyoxylate cycle (M00012)
Glycolysis, core module involving three-carbon compounds (M00002)
Gluconeogenesis, oxaloacetate => fructose-6P (M00003)
Pentose phosphate pathway (Pentose phosphate cycle) (M00004)
PRPP biosynthesis, ribose-5P => PRPP (M00005)
Pentose phosphate pathway, oxidative phase, glucose-6P => ribulose-5P (M00006)
Glycolysis (Embden-Meyerhof pathway), glucose => pyruvate (M00001)
NAD biosynthesis, aspartate => quinolinate => NAD (M00115)
Pantothenate biosynthesis, valine/L-aspartate => pantothenate (M00119)
Pentose phosphate pathway, non-oxidative phase, fructose-6P => ribose-5P (M00007)
Citrate cycle (TCA cycle, Krebs cycle) (M00009)
Proline biosynthesis, glutamate => proline (M00015)
Lysine biosynthesis, succinyl-DAP pathway, aspartate => lysine (M00016)
Threonine biosynthesis, aspartate => homoserine => threonine (M00018)
Coenzyme A biosynthesis, pantothenate => CoA (M00120)
Cobalamin biosynthesis, cobyrinate a,c-diamide => cobalamin (M00122)
Biotin biosynthesis, pimeloyl-ACP/CoA => biotin (M00123)
C5 isoprenoid biosynthesis, non-mevalonate pathway (M00096)
Lycopene biosynthesis, geranylgeranyl-PP => lycopene (M00097)
Acylglycerol degradation (M00098)
Propanoyl-CoA metabolism, propanoyl-CoA => succinyl-CoA (M00741)
Assimilatory sulfate reduction, sulfate => H2S (M00176)
Cytochrome bc1 complex respiratory unit (M00151)
Cytochrome c oxidase, prokaryotes (M00155)
UDP-Glc biosynthesis, Glc => UDP-Glc (M00549)
Betaine biosynthesis, choline => betaine (M00555)
Glycine cleavage system (M00621)
Dissimilatory nitrate reduction, nitrate => ammonia (M00530)
Isoleucine biosynthesis, threonine => 2-oxobutanoate => isoleucine (M00570)
F-type ATPase, prokaryotes and chloroplasts (M00157)
Phosphate acetyltransferase-acetate kinase pathway, acetyl-CoA => acetate (M00579)
Leucine biosynthesis, 2-oxoisovalerate => 2-oxoisocaproate (M00432)
Fatty acid biosynthesis, initiation (M00082)
Fatty acid biosynthesis, elongation (M00083)
CAM (Crassulacean acid metabolism), dark (M00168)
Pyruvate oxidation, pyruvate => acetyl-CoA (M00307)
beta-Oxidation (M00087)
Phosphatidylethanolamine (PE) biosynthesis, PA => PS => PE (M00093)
Reductive pentose phosphate cycle (Calvin cycle) (M00165)
Arginine biosynthesis, ornithine => arginine (M00844)
Siroheme biosynthesis, glutamyl-tRNA => siroheme (M00846)
dTDP-L-Rha biosynthesis, Glc-1P => dTDP-L-Rha (M00793)
Glycogen biosynthesis, glucose-1P => glycogen/starch (M00854)
Lipoic acid biosynthesis, plants and bacteria, octanoyl-ACP => dihydrolipoyl-E2/H (M00881)
Pyrimidine deoxyribonucleotide biosynthesis, UDP => dTTP (M00938)
Proline degradation, proline => glutamate (M00970)
Heme biosynthesis, bacteria, glutamyl-tRNA => coproporphyrin III => heme (M00926)
UDP-GlcNAc biosynthesis, prokaryotes, Fru-6P => UDP-GlcNAc (M00909)
Pyridoxal phosphate biosynthesis, R5P + glyceraldehyde-3P + glutamine => pyridoxal-P (M00916)
UDP-MurNAc biosynthesis, Fru-6P => UDP-MurNAc (M00995)
PQS (Pseudomonas quinolone signal) degradation, HHQ => PQS => anthranilate (M01066)
Galactofuranan biosynthesis, decaprenyl phosphate + UDP-GlcNAc (+ dTDP-Rha/UDP-Galf) => GL-5 (M00888)
UDP-Galf biosynthesis, UDP-Glc => UDP-Galf (M01004)
Meromycolic acid biosynthesis, initiation and elongation FAS II (KasA) (M00885)
Methylcitrate cycle (M00982)
GDP-Man biosynthesis, Fru-6P => GDP-Man (M01000)

Related pathways
Glycolysis / Gluconeogenesis; Citrate cycle (TCA cycle); Pentose phosphate pathway; Pentose and glucuronate interconversions; Fructose and mannose metabolism; Galactose metabolism; Ascorbate and aldarate metabolism; Fatty acid biosynthesis; Fatty acid degradation; Mycolic acid biosynthesis; Steroid biosynthesis; Secondary bile acid biosynthesis; Ubiquinone and other terpenoid-quinone biosynthesis; Oxidative phosphorylation; Arginine biosynthesis; Purine metabolism; Pyrimidine metabolism; Alanine, aspartate and glutamate metabolism; Glycine, serine and threonine metabolism; Monobactam biosynthesis; Cysteine and methionine metabolism; Valine, leucine and isoleucine degradation; Valine, leucine and isoleucine biosynthesis; Lysine biosynthesis; Lysine degradation; Arginine and proline metabolism; Carbapenem biosynthesis; Histidine metabolism; Tyrosine metabolism; Phenylalanine metabolism; Chlorocyclohexane and chlorobenzene degradation; Benzoate degradation; Fluorobenzoate degradation; Tryptophan metabolism; Phenylalanine, tyrosine and tryptophan biosynthesis; Novobiocin biosynthesis; Phenazine biosynthesis; beta-Alanine metabolism; Taurine and hypotaurine metabolism; Selenocompound metabolism; Cyanoamino acid metabolism; D-Amino acid metabolism; Glutathione metabolism; Starch and sucrose metabolism; Other types of O-glycan biosynthesis; Mannose type O-glycan biosynthesis; Amino sugar and nucleotide sugar metabolism; Streptomycin biosynthesis; Polyketide sugar unit biosynthesis; Acarbose and validamycin biosynthesis; Lipopolysaccharide biosynthesis; O-Antigen nucleotide sugar biosynthesis; O-Antigen repeat unit biosynthesis; Exopolysaccharide biosynthesis; Peptidoglycan biosynthesis; Teichoic acid biosynthesis; Glycerolipid metabolism; Inositol phosphate metabolism; Glycerophospholipid metabolism; Arabinogalactan biosynthesis - Mycobacterium; alpha-Linolenic acid metabolism; Sphingolipid metabolism; Pyruvate metabolism; Dioxin degradation; Xylene degradation; Toluene degradation; Chloroalkane and chloroalkene degradation; Naphthalene degradation; Aminobenzoate degradation; Glyoxylate and dicarboxylate metabolism; Nitrotoluene degradation; Propanoate metabolism; Styrene degradation; Butanoate metabolism; C5-Branched dibasic acid metabolism; One carbon pool by folate; Methane metabolism; Carbon fixation by Calvin cycle; Other carbon fixation pathways; Thiamine metabolism; Riboflavin metabolism; Vitamin B6 metabolism; Nicotinate and nicotinamide metabolism; Pantothenate and CoA biosynthesis; Biotin metabolism; Lipoic acid metabolism; Folate biosynthesis; Atrazine degradation; Porphyrin metabolism; Terpenoid backbone biosynthesis; Limonene degradation; Carotenoid biosynthesis; Pinene, camphor and geraniol degradation; Nitrogen metabolism; Sulfur metabolism; Caprolactam degradation; Degradation of flavonoids; Steroid degradation; Biosynthesis of various plant secondary metabolites; Biosynthesis of unsaturated fatty acids; Biosynthesis of siderophore group nonribosomal peptides; Biosynthesis of enediyne antibiotics
